Phosphatidylcholine Biosynthesis PC(18:4(6Z,9Z,12Z,15Z)/20:1(11Z)) (SMP0070248, PW071264)

Organism: Mus musculus
Category: Metabolite Pathway / Metabolic
Propagated by homology from PW015418

Reactions and transport
1. PS(18:4(6Z,9Z,12Z,15Z)/20:1(11Z)) => PE(18:4(6Z,9Z,12Z,15Z)/20:1(11Z)) + Carbon dioxide; enzyme: Phosphatidylserine decarboxylase proenzyme, mitochondrial (Pisd)
2. Transport: PE(18:4(6Z,9Z,12Z,15Z)/20:1(11Z)) [Mitochondrial Inner Membrane] => PE(18:4(6Z,9Z,12Z,15Z)/20:1(11Z)) [Mitochondrial membrane]
3. Transport: PE(18:4(6Z,9Z,12Z,15Z)/20:1(11Z)) [Endoplasmic Reticulum Membrane] => PE(18:4(6Z,9Z,12Z,15Z)/20:1(11Z)) [Mitochondrial membrane]
4. PE(18:4(6Z,9Z,12Z,15Z)/20:1(11Z)) + S-Adenosylmethionine => S-Adenosylhomocysteine + PE-NMe(18:4(6Z,9Z,12Z,15Z)/20:1(11Z)); enzyme: Phosphatidylethanolamine N-methyltransferase (Pemt)
5. PE-NMe(18:4(6Z,9Z,12Z,15Z)/20:1(11Z)) + S-Adenosylmethionine => S-Adenosylhomocysteine + PE-NMe2(18:4(6Z,9Z,12Z,15Z)/20:1(11Z)); enzyme: Phosphatidylethanolamine N-methyltransferase (Pemt); EC 2.1.1.71
6. S-Adenosylmethionine + PE-NMe2(18:4(6Z,9Z,12Z,15Z)/20:1(11Z)) => S-Adenosylhomocysteine + PC(18:4(6Z,9Z,12Z,15Z)/20:1(11Z)); enzyme: Phosphatidylethanolamine N-methyltransferase (Pemt); EC 2.1.1.71
7. Transport: PC(18:4(6Z,9Z,12Z,15Z)/20:1(11Z)) [Endoplasmic Reticulum Membrane] => PC(18:4(6Z,9Z,12Z,15Z)/20:1(11Z)) [Mitochondrial membrane]
8. Ethanolamine + Adenosine triphosphate => Adenosine diphosphate + Hydrogen Ion + O-Phosphoethanolamine; enzyme: Choline kinase alpha (Chka); EC 2.7.1.82
9. Cytidine triphosphate + O-Phosphoethanolamine => CDP-Ethanolamine + Pyrophosphate; enzyme: Ethanolamine-phosphate cytidylyltransferase (Pcyt2); EC 2.7.7.14
10. CDP-Ethanolamine + DG(18:4(6Z,9Z,12Z,15Z)/20:1(11Z)/0:0) => Cytidine monophosphate + PE(18:4(6Z,9Z,12Z,15Z)/20:1(11Z)); enzyme: Choline/ethanolaminephosphotransferase 1 (Cept1)
11. Choline + Adenosine triphosphate => Adenosine diphosphate + Phosphorylcholine; enzyme: Choline kinase alpha (Chka)
12. Cytidine triphosphate + Phosphorylcholine => CDP-Choline + Pyrophosphate; enzyme: Choline-phosphate cytidylyltransferase A (Pcyt1a); EC 2.7.7.15
13. DG(18:4(6Z,9Z,12Z,15Z)/20:1(11Z)/0:0) + CDP-Choline => Cytidine monophosphate + Hydrogen Ion + PC(18:4(6Z,9Z,12Z,15Z)/20:1(11Z)); enzyme: Choline/ethanolaminephosphotransferase 1 (Cept1)

Proteins
Choline-phosphate cytidylyltransferase A (Pcyt1a, P49586); Ethanolamine-phosphate cytidylyltransferase (Pcyt2, Q922E4); Choline kinase alpha (Chka, O54804); Choline/ethanolaminephosphotransferase 1 (Cept1, Q8BGS7); Phosphatidylethanolamine N-methyltransferase (Pemt, Q61907); Phosphatidylserine decarboxylase proenzyme, mitochondrial (Pisd, Q8BSF4)

Metabolites
Adenosine diphosphate; Adenosine triphosphate; CDP-Choline; CDP-Ethanolamine; Carbon dioxide; Choline; Cytidine monophosphate; Cytidine triphosphate; DG(18:4(6Z,9Z,12Z,15Z)/20:1(11Z)/0:0); Ethanolamine; Hydrogen Ion; O-Phosphoethanolamine; PC(18:4(6Z,9Z,12Z,15Z)/20:1(11Z)); PE(18:4(6Z,9Z,12Z,15Z)/20:1(11Z)); PE-NMe(18:4(6Z,9Z,12Z,15Z)/20:1(11Z)); PE-NMe2(18:4(6Z,9Z,12Z,15Z)/20:1(11Z)); PS(18:4(6Z,9Z,12Z,15Z)/20:1(11Z)); Phosphorylcholine; Pyrophosphate; S-Adenosylhomocysteine; S-Adenosylmethionine

Description
Phosphatidylcholines (PC) are a class of phospholipids that incorporate a phosphocholine headgroup into a diacylglycerol backbone. They are the most abundant phospholipid in eukaryotic cell membranes and has both structural and signalling roles. In eukaryotes, there exist two phosphatidylcholine biosynthesis pathways: the Kennedy pathway and the methylation pathway. The Kennedy pathway begins with the direct phosphorylation of free choline into phosphocholine followed by conversion into CDP-choline and subsequently phosphatidylcholine. It is the major synthesis route in animals. The methylation pathway involves the 3 successive methylations of phosphatidylethanolamine to form phosphatidylcholine. The first reaction of the Kennedy pathway involves the cytosol-localized enzyme choline/ethanolamine kinase catalyzing the conversion of choline into phosphocholine. Second, choline-phosphate cytidylyltransferase, localized to the endoplasmic reticulum membrane, catalyzes the conversion of phosphocholine to CDP-choline. Last, choline/ethanolaminephosphotransferase catalyzes phosphatidylcholine biosynthesis from CDP-choline. It requires either magnesium or manganese ions as cofactors. A parallel Kennedy pathway forms phosphatidylethanolamine from ethanolamine - the only difference being a different enzyme, ethanolamine-phosphate cytidylyltransferase, catalyzing the second step. Phosphatidylethanolamine is also synthesized from phosphatidylserine in the mitochondrial membrane by phosphatidylserine decarboxylase. Phosphatidylethanolamine funnels into the methylation pathway in which phosphatidylethanolamine N-methyltransferase (PEMT) then catalyzes three sequential N-methylation steps to convert phosphatidylethanolamine to phosphatidylcholine. PEMT uses S-adenosyl-L-methionine as a methyl donor.

References
PMID 15489334, PMID 21183079, PMID 19468303, PMID 15161093, PMID 12693553